Path2Models BMID000000141140: Benzoate degradation
Organism: Burkholderia rhizoxinica (strain DSM 19002 / CIP 109453 / HKI 454)
16 reactions and 24 genes.
The model assigns no subsystems; reactions are grouped by the KEGG pathway of their KEGG reaction, so a group may be only a fragment of its pathway. Arrows are two-way because the pipeline did not curate directions.

1. Acetyl-CoA:acetyl-CoA C-acetyltransferase (MNXR341_i), EC 2.3.1.16, 2.3.1.9
   CoA + acetoacetyl-CoA(4-) ⇌ 2 acetyl-CoA(4-)  (intracellular)
   Genes: RBRH_03710

2. R05586 (MNXR16213_i), EC 2.3.1.-
   CoA + 3-oxopimeloyl-CoA(5-) ⇌ acetyl-CoA(4-) + glutaryl-CoA(5-)  (intracellular)
   Genes: RBRH_02375

3. Succinyl-CoA:acetyl-CoA C-acyltransferase (MNXR209_i), EC 2.3.1.-, 2.3.1.16, 2.3.1.174
   CoA + 3-oxoadipyl-CoA(5-) ⇌ acetyl-CoA(4-) + succinyl-CoA(5-)  (intracellular)
   Genes: RBRH_02087

4. acetaldehyde:NAD+ oxidoreductase (CoA-acetylating) (MNXR353_i), EC 1.2.1.10
   H(+) + NADH(2-) + acetyl-CoA(4-) ⇌ CoA + acetaldehyde + NAD(+)  (intracellular)
   Genes: RBRH_00202 or MetaCyc_GJIB_2117_MONOMER

5. 4-hydroxy-2-oxopentanoate pyruvate-lyase (acetaldehyde-forming) (MNXR2997_i), EC 4.1.3.39
   pyruvate + acetaldehyde ⇌ 4-hydroxy-2-oxopentanoate  (intracellular)
   Genes: RBRH_00203 or MetaCyc_GJIB_2116_MONOMER

6. R02601 (MNXR3976_i), EC 4.2.1.-, 4.2.1.80
   H2O + 2-Hydroxy-2,4-pentadienoate ⇌ 4-hydroxy-2-oxopentanoate  (intracellular)
   Genes: RBRH_00200 or MetaCyc_GJIB_2119_MONOMER

7. 2-Hydroxymuconate semialdehyde:NAD+ 6-oxidoreductase (MNXR55632_i), EC 1.2.1.-, 1.2.1.32, 1.2.1.85
   2-Hydroxymuconate semialdehyde + H2O + NAD(+) ⇌ H(+) + NADH(2-) + (3E)-2-oxohex-3-enedioate  (intracellular)
   Genes: RBRH_03003

8. 4-Oxalocrotonate carboxy-lyase (MNXR59375_i), EC 4.1.1.77
   H(+) + (3E)-2-oxohex-3-enedioate ⇌ CO(2) + 2-Hydroxy-2,4-pentadienoate  (intracellular)
   Genes: RBRH_00201 or MetaCyc_GJIB_2118_MONOMER

9. Glutaconyl-1-CoA carboxy-lyase (MNXR8533_i), EC 1.3.8.6, 4.1.1.70
   H(+) + trans-glutaconyl-CoA ⇌ CO(2) + crotonoyl-CoA(4-)  (intracellular)
   Genes: MetaCyc_GJIB_880_MONOMER

10. (S)-3-Hydroxybutanoyl-CoA hydro-lyase (MNXR1863_i), EC 4.2.1.-, 4.2.1.116, 4.2.1.17, 4.2.1.55
   H2O + crotonoyl-CoA(4-) ⇌ (S)-3-hydroxybutanoyl-CoA(4-)  (intracellular)
   Genes: RBRH_02234 or RBRH_02373 or MetaCyc_GJIB_3111_MONOMER

11. (S)-3-Hydroxybutanoyl-CoA:NADP+ oxidoreductase (MNXR5688_i), EC 1.1.1.157, 1.1.1.35
   H(+) + acetoacetyl-CoA(4-) + NADPH ⇌ (S)-3-hydroxybutanoyl-CoA(4-) + NADP(+)  (intracellular)
   Genes: RBRH_01798 or RBRH_02089

12. benzoate:CoA ligase (AMP-forming) (MNXR9744_i), EC 6.2.1.25
   diphosphate(3-) + AMP + benzoyl-CoA ⇌ CoA + benzoate + ATP  (intracellular)
   Genes: RBRH_00494 or MetaCyc_GJIB_3108_MONOMER

13. Catechol:oxygen 1,2-oxidoreductase(decyclizing) (MNXR1048_i), EC 1.13.11.1
   2 H(+) + cis,cis-muconate ⇌ catechol + dioxygen  (intracellular)
   Genes: RBRH_02585 or MetaCyc_GJIB_1782_MONOMER

14. 2,5-Dihydro-5-oxofuran-2-acetate lyase (decyclizing) (MNXR3656_i), EC 5.5.1.1
   H(+) + cis,cis-muconate ⇌ 5-oxo-2,5-dihydro-2-furylacetate  (intracellular)

15. 5-oxo-2,5-dihydrofuran-2-acetate delta3-delat2-isomerase (MNXR3657_i), EC 5.3.3.4
   5-oxo-2,5-dihydro-2-furylacetate ⇌ 5-oxo-4,5-dihydro-2-furylacetate  (intracellular)

16. 4-carboxymethylbut-3-en-4-olide enol-lactonohydrolase (MNXR4008_i), EC 3.1.1.24
   H2O + 5-oxo-4,5-dihydro-2-furylacetate ⇌ H(+) + 3-oxoadipate  (intracellular)
   Genes: RBRH_03661 or MetaCyc_GJIB_1462_MONOMER

Genes: RBRH_02234, RBRH_02373, MetaCyc_GJIB_3111_MONOMER, RBRH_03710, RBRH_00203, MetaCyc_GJIB_2116_MONOMER, RBRH_00200, MetaCyc_GJIB_2119_MONOMER, RBRH_00494, MetaCyc_GJIB_3108_MONOMER, RBRH_02375, RBRH_02087, RBRH_03661, MetaCyc_GJIB_1462_MONOMER, RBRH_02585, MetaCyc_GJIB_1782_MONOMER, RBRH_03003, RBRH_00201, MetaCyc_GJIB_2118_MONOMER, RBRH_00202, MetaCyc_GJIB_2117_MONOMER, RBRH_01798, RBRH_02089, MetaCyc_GJIB_880_MONOMER